Andres (Talon-Jost/SynCom): ubiquinol-9 biosynthesis (eukaryotic)
Organism: an organism or community that the file does not name
13 reactions and 4 genes.

1. S-adenosyl-L-methionine:3-hexaprenyl-4,5-dihydroxylate O-methyltransferase, EC 2.1.1.114
   S-Adenosyl-L-methionine + 3-Hexaprenyl-4,5-dihydroxybenzoate ⇌ H+ + S-Adenosyl-homocysteine + 3-Hexaprenyl-4-hydroxy-5-methoxybenzoate  (cytosol)
   Genes: gnl_DSMZ_unitig_0_quiver_consensus_4983564_4984256

2. S-adenosyl-L-methionine:2-nonaprenyl-3-methyl-5-hydroxy-6-methoxy-1,4-benzoquinone 3-O-methyltransferase, EC 2.1.1.64
   S-Adenosyl-L-methionine + 3-Demethylubiquinone-9 ⇌ S-Adenosyl-homocysteine + Ubiquinone-9  (cytosol)
   Genes: gnl_DSMZ_unitig_0_quiver_consensus_4983561_4984253

3. 5-demethylubiquinone-8 methyltransferase, EC 2.1.1.64
   S-Adenosyl-L-methionine + 2-Octaprenyl-3-methyl-5-hydroxy-6-methoxy-1,4-benzoquinol ⇌ H+ + S-Adenosyl-homocysteine + Ubiquinol-8  (cytosol)
   Genes: gnl_DSMZ_unitig_0_quiver_consensus_4983561_4984253

4. 3-demethylubiquinone-9 3-o-methyltransferase, EC 2.1.1.64
   S-Adenosyl-L-methionine + 2-Octaprenyl-3-methyl-5-hydroxy-6-methoxy-1,4-benzoquinone ⇌ H+ + S-Adenosyl-homocysteine + Ubiquinone-8  (cytosol)
   Genes: gnl_DSMZ_unitig_0_quiver_consensus_4983561_4984253

5. S-adenosyl-L-methionine:2-hexaprenyl-3-methyl-5-hydroxy-6-methoxy-1,4-benzoquinone 3-O-methyltransferase, EC 2.1.1.114
   S-Adenosyl-L-methionine + 2-Hexaprenyl-3-methyl-5-hydroxy-6-methoxy-1,4-benzoquinone ⇌ S-Adenosyl-homocysteine + Ubiquinone-6  (cytosol)
   Genes: gnl_DSMZ_unitig_0_quiver_consensus_4983564_4984256

6. S-adenosyl-L-methionine:3-Polyprenyl-4,5-dihydroxylate5-O-methyltransferase, EC 2.1.1.114
   S-Adenosyl-L-methionine + 3-Polyprenyl-4,5-dihydroxybenzoate ⇌ H+ + S-Adenosyl-homocysteine + 3-Polyprenyl-4-hydroxy-5-methoxybenzoate  (cytosol)
   Genes: gnl_DSMZ_unitig_0_quiver_consensus_4983564_4984256

7. R08781, EC 2.1.1.64
   S-Adenosyl-L-methionine + 2-Polyprenyl-3-methyl-5-hydroxy-6-methoxy-1,4-benzoquinone ⇌ H+ + S-Adenosyl-homocysteine + Q  (cytosol)
   Genes: gnl_DSMZ_unitig_0_quiver_consensus_4983561_4984253

8. rxn03391, EC 2.1.1.201
   S-Adenosyl-L-methionine + 2-Hexaprenyl-6-methoxy-1,4-benzoquinone → H+ + S-Adenosyl-homocysteine + 2-Hexaprenyl-3-methyl-6-methoxy-1,4-benzoquinone  (cytosol)
   Genes: gnl_DSMZ_unitig_0_quiver_consensus_505190_504423

9. rxn03397_c0, EC 2.1.1.201
   S-Adenosyl-L-methionine + 2-Octaprenyl-6-methoxy-1,4-benzoquinone → H+ + S-Adenosyl-homocysteine + 2-Octaprenyl-3-methyl-6-methoxy-1,4-benzoquinone  (cytosol)
   Genes: gnl_DSMZ_unitig_0_quiver_consensus_505190_504423

10. rxn03894, EC 2.5.1.39
   4-Hydroxybenzoate + all-trans-Hexaprenyl diphosphate → PPi + H+ + 3-Hexaprenyl-4-hydroxybenzoate  (cytosol)
   Genes: gnl_DSMZ_unitig_0_quiver_consensus_6925893_6926720

11. solanesyl-diphosphate:4-hydroxybenzoate nonaprenyltransferase, EC 2.5.1.39
   4-Hydroxybenzoate + Solanesyl diphosphate → PPi + H+ + Nonaprenyl-4-hydroxybenzoate  (cytosol)
   Genes: gnl_DSMZ_unitig_0_quiver_consensus_6925893_6926720

12. 2-Octaprenyl-6-methoxy-benzoquinol methylase, EC 2.1.1.201
   S-Adenosyl-L-methionine + 2-Octaprenyl-6-methoxy-1,4-benzoquinol → H+ + S-Adenosyl-homocysteine + 2-Octaprenyl3-methyl-6-methoxy- 1,4-benzoquinol  (cytosol)
   Genes: gnl_DSMZ_unitig_0_quiver_consensus_505190_504423

13. R08774, EC 2.1.1.201
   S-Adenosyl-L-methionine + 2-Polyprenyl-6-methoxy-1,4-benzoquinone → H+ + S-Adenosyl-homocysteine + 2-Polyprenyl-3-methyl-6-methoxy-1,4-benzoquinone  (cytosol)
   Genes: gnl_DSMZ_unitig_0_quiver_consensus_505190_504423